One subsystem of Shewanella_oneidensis_MR-1_SEED_model (cdanielmachado/carveme_paper), a genome-scale metabolic model of Shewanella oneidensis: 3 reactions and 9 genes.
The model file names no subsystems; reactions are grouped by the subsystem or pathway that their identifiers have in BiGG, VMH, KEGG or MetaCyc, so a group may be only a fragment of its pathway.

1. trans-3-Chloro-2-propene-1-ol:NAD+ oxidoreductase, EC 1.1.1.1
   NAD + trans-3-Chloro-2-propene-1-ol ⇌ NADH + H+ + 3-Chloroallyl aldehyde  (cytosol_0)
   Genes: SO_A0164 or SO2136 or SO1490 or SO2477

2. cis-3-Chloro-2-propene-1-ol:NAD+ oxidoreductase, EC 1.1.1.1
   NAD + cis-3-Chloro-2-propene-1-ol ⇌ NADH + H+ + cis-3-Chloroallyl aldehyde  (cytosol_0)
   Genes: SO_A0164 or SO1490 or SO2136 or SO2477

3. dichloromethane chloride lyase adding H2O chloride hydrolysing formaldehyde forming, EC 4.5.1.3
   H2O + Dichloromethane ⇌ Formaldehyde + 2 H+ + 2 Cl-  (cytosol_0)
   Genes: SO3778 or SO4312 or SO3769 or SO1329 or NP_719837.1

Subsystem: Chloroalkane and chloroalkene degradation